One subsystem of Bordetella_SEED_model (cristalzucsd/Achromobacter_xylosoxidans), a genome-scale metabolic model of Achromobacter: 18 reactions and 13 genes.
The model file names no subsystems; reactions are grouped by the subsystem or pathway that their identifiers have in BiGG, VMH, KEGG or MetaCyc, so a group may be only a fragment of its pathway.

1. phosphoenolpyruvate D arabinose 5 phosphate C 1 carboxyvinyltransferase phosphate hydrolysing 2 carboxy 2 oxoethyl forming, EC 2.5.1.55, 4.1.2.16
   H2O + Phosphoenolpyruvate + D-Arabinose5-phosphate -> Phosphate + 3-Deoxy-D-manno-octulosonate8-phosphate  (cytosol_0)
   Genes: fig|222.273.peg.3896

2. 3-Deoxy-D-manno-octulosonate-8-phosphate 8-phosphohydrolase, EC 3.1.3.45
   H2O + 3-Deoxy-D-manno-octulosonate8-phosphate -> Phosphate + KDO  (cytosol_0)
   Genes: fig|222.273.peg.5743

3. CTP:3-deoxy-D-manno-octulosonate cytidylyltransferase, EC 2.7.7.38
   CTP + KDO -> PPi + H+ + CMP-KDO  (cytosol_0)
   Genes: fig|222.273.peg.3990 or fig|222.273.peg.2651

4. CMP 3 deoxy D manno oct 2 ulosonate lipid IVA 3 deoxy D manno oct 2 ulosonate transferase, EC 2.4.99.12
   Lipid IV(A) + CMP-KDO -> CMP + H+ + KDO-lipid IV(A)  (cytosol_0)
   Genes: unknown gene

5. CMP 3 deoxy D manno oct 2 ulosonate KDO lipid IVA 3 deoxy D manno oct 2 ulosonate transferase, EC 2.4.99.13
   KDO-lipid IV(A) + CMP-KDO -> H+ + kdo2-lipid iva + CMP  (cytosol_0)
   Genes: unknown gene

6. Endotoxin Synthesis (lauroyl transferase), EC 2.3.1.-, 2.3.1.241
   kdo2-lipid iva + Dodecanoyl-ACP -> Lauroyl-KDO2-lipid IV(A) + ACP  (cytosol_0)
   Genes: fig|222.273.peg.5860 or fig|222.273.peg.5861

7. Endotoxin Synthesis (myristoyl transferase), EC 2.3.1.-
   Myristoyl-ACP + Lauroyl-KDO2-lipid IV(A) -> ACP + kdo2-lipid a  (cytosol_0)
   Genes: unknown gene

8. 3 Hydroxytetradecanoly acyl carrier protein UDP N acetyl glucosamine 3 O 3 hydroxytetradecanoyltransferase, EC 2.3.1.129
   UDP-N-acetylglucosamine + H+ + HMA -> UDP-3-O-(beta-hydroxymyristoyl)-N-acetylglucosamine + ACP  (cytosol_0)
   Genes: fig|222.273.peg.2658

9. UDP 3 O 3R 3 hydroxymyristoyl N acetylglucosamine amidohydrolase, EC 3.5.1.108
   H2O + UDP-3-O-(beta-hydroxymyristoyl)-N-acetylglucosamine <-> Acetate + UDP-3-O-(beta-hydroxymyristoyl)-D-glucosamine  (cytosol_0)
   Genes: fig|222.273.peg.893

10. 3R 3 hydroxymyristoyl acyl carrier protein UDP 3 O 3R 3 hydroxymyristoyl alpha D glucosamine N acetyltransferase, EC 2.3.1.191
   UDP-3-O-(beta-hydroxymyristoyl)-D-glucosamine + HMA -> UDP-2,3-bis(3-hydroxytetradecanoyl)glucosamine + ACP  (cytosol_0)
   Genes: fig|222.273.peg.2656

11. UDP 2 3 bis3 hydroxytetradecanoylglucosamine 2 3 bis 3 hydroxytetradecanoyl alpha D glucosaminyl 1 phosphate 2 3 bis3 hydroxytetradecanoyl glucosaminyltransferase, EC 2.4.1.182
   UDP-2,3-bis(3-hydroxytetradecanoyl)glucosamine + Lipid X <-> UDP + Lipid A disaccharide  (cytosol_0)
   Genes: fig|222.273.peg.2659

12. ATP 2 3 2 3 tetrakis3 hydroxytetradecanoyl D glucosaminyl beta D 1 6 glucosaminyl alpha phosphate 4 O phosphotransferase, EC 2.7.1.130
   ATP + Lipid A disaccharide <-> ADP + H+ + Lipid IV(A)  (cytosol_0)
   Genes: fig|222.273.peg.3987

13. UDP 2 3 bis3R 3 hydroxymyristoyl alpha D glucosamine 2 3 bis3R 3 hydroxymyristoyl beta D glucosaminyl 1 phosphate phosphohydrolase, EC 3.6.1.54
   H2O + UDP-2,3-bis(3-hydroxytetradecanoyl)glucosamine -> 2 H+ + UMP + Lipid X  (cytosol_0)
   Genes: fig|222.273.peg.4430

14. D glycero beta D manno heptose 7 phosphate aldose ketose isomerase, EC 5.3.1.28
   Sedoheptulose7-phosphate -> D-Glycero-D-manno-heptose7-phosphate  (cytosol_0)
   Genes: unknown gene

15. ATP D glycero beta D manno heptose 7 phosphate 1 phosphotransferase, EC 2.7.1.167
   ATP + D-Glycero-D-manno-heptose7-phosphate -> H+ + D-Glycero-D-manno-heptose1-7-bisphosphate + ADP  (cytosol_0)
   Genes: unknown gene

16. D glycero beta D manno heptose 1 7 bisphosphate 7 phosphohydrolase, EC 3.1.3.82
   D-Glycero-D-manno-heptose1-7-bisphosphate + H2O -> D-Glycero-D-manno-heptose1-phosphate + Phosphate  (cytosol_0)
   Genes: unknown gene

17. ATP D glycero beta D manno heptose 1 phosphate adenylyltransferase, EC 2.7.7.70
   ATP + D-Glycero-D-manno-heptose1-phosphate -> PPi + ADP-D-glycero-D-manno-heptose  (cytosol_0)
   Genes: unknown gene

18. ADP-D-glycero-D-manno-heptose 6-epimerase, EC 5.1.3.20
   ADP-D-glycero-D-manno-heptose <-> ADP-L-glycero-D-manno-heptose  (cytosol_0)
   Genes: fig|222.273.peg.1570

Subsystem: Lipopolysaccharide biosynthesis